Riboflavin metabolism - Massilia sp. B-10
KEGG pathway masb00740
Organism: Massilia sp. B-10 (Prokaryotes > Bacteria > Pseudomonadati > Pseudomonadota)
Derived from the reference map by orthology, which does not show that the pathway is active here.
Only part of this genome's gene assignments is listed here.
Class: Metabolism > Metabolism of cofactors and vitamins

Reactions:
- 2,5-Diamino-6-(5-phospho-D-ribosylamino)pyrimidin-4(3H)-one => 5-Amino-6-(5'-phosphoribosylamino)uracil. 2,5-Diamino-6-(5-phospho-D-ribosylamino)pyrimidin-4(3H)-one + H2O <=> 5-Amino-6-(5'-phosphoribosylamino)uracil + Ammonia (R03459, EC 3.5.4.26). Catalysed by diaminohydroxyphosphoribosylaminopyrimidine deaminase / 5-amino-6-(5-phosphoribosylamino)uracil reductase: ribD (LP420_06605).
- 5-Amino-6-(5'-phosphoribosylamino)uracil => 5-Amino-6-(5'-phospho-D-ribitylamino)uracil. 5-Amino-6-(5'-phospho-D-ribitylamino)uracil + NADP+ <=> 5-Amino-6-(5'-phosphoribosylamino)uracil + NADPH + H+ (R03458, EC 1.1.1.193). Catalysed by diaminohydroxyphosphoribosylaminopyrimidine deaminase / 5-amino-6-(5-phosphoribosylamino)uracil reductase: ribD.
